One subsystem of BiGGr 562_46746, a genome-scale metabolic model of Escherichia coli (genome 562.46746): 9 reactions and 12 genes.
The model file names no subsystems; reactions are grouped by the subsystem or pathway that their identifiers have in BiGG, VMH, KEGG or MetaCyc, so a group may be only a fragment of its pathway.

reaction | equation | compartment | EC | gene rule | PMID
methylglyoxal synthase | glycerone phosphate(2-) => methylglyoxal + phosphate | cytosol | 4.2.3.3 | OJKICBGK_03637 | -
lactoylglutathione lyase | glutathionate(1-) + methylglyoxal => (R)-S-lactoylglutathionate(1-) | cytosol | 4.4.1.5 | OJKICBGK_02354 | -
hydroxyacylglutathione hydrolase | H2O + (R)-S-lactoylglutathionate(1-) => glutathionate(1-) + hydron + (R)-lactate | cytosol | 3.1.2.6 | OJKICBGK_04478 | -
aldose reductase (methylglyoxal) | hydron + methylglyoxal + NADPH(4-) => hydroxyacetone + NADP(3-) | cytosol | 1.1.1, 1.1.1.- | OJKICBGK_00800 or OJKICBGK_04483 or OJKICBGK_02219 or OJKICBGK_00809 or (OJKICBGK_04355 and OJKICBGK_04358) | -
L-Lactaldehyde:NADP+ 1-oxidoreductase | hydron + methylglyoxal + NADPH(4-) => (S)-lactaldehyde + NADP(3-) | cytosol | 1.1.1.283, 1.2.1.49 | - | -
D-Lactaldehyde:NAD+ 1-oxidoreductase | hydron + methylglyoxal + NADH(2-) => (R)-lactaldehyde + NAD(1-) | cytosol | 1.1.1.78, 1.1.1.79 | OJKICBGK_05139 | -
aldose reductase (methylglyoxal) (nadh) | hydron + methylglyoxal + NADH(2-) => hydroxyacetone + NAD(1-) | cytosol | - | OJKICBGK_02229 | -
glyoxalase III | H2O + methylglyoxal => hydron + (R)-lactate | cytosol | 4.2.1.130 | OJKICBGK_02007 | -
Aminoacetone:oxygen oxidoreductase(deaminating)(flavin-containing) | ammonioacetone + H2O + dioxygen => hydrogen peroxide + methylglyoxal + ammonium | cytosol | 1.4.3.21, 1.4.3.4, 1.4.3.6 | - | -

Genes: OJKICBGK_03637, OJKICBGK_02354, OJKICBGK_02007, OJKICBGK_04478, OJKICBGK_00800, OJKICBGK_04483, OJKICBGK_02219, OJKICBGK_00809, OJKICBGK_04355, OJKICBGK_04358, OJKICBGK_05139, OJKICBGK_02229

Subsystem: Methylglyoxal Metabolism